AGORA2 Escherichia coli D9: Aminosugar metabolism
Organism: Escherichia coli D9
13 reactions and 12 genes.

- N-acetylneuraminate -> N-acetyl-D-mannosamine + Pyruvate in the cytosol. N-Acetylneuraminate lyase (EC 4.1.3.3), encoded by SSJG_RS13820.
- N-acetyl-D-mannosamine + ATP -> N-acetyl-D-mannosamine 6-phosphate(2-) + ADP + proton in the cytosol. N-Acetyl-D-Mannosamine Kinase (EC 2.7.1.60), encoded by SSJG_RS13805.
- N-acetyl-D-mannosamine 6-phosphate(2-) <-> N-acetyl-D-glucosamine 6-phosphate(2-) in the cytosol. N-acetylmannosamine 6-phosphate epimerase (EC 5.1.3.9), encoded by SSJG_RS13810.
- N-acetyl-D-glucosamine 6-phosphate(2-) + Water -> Acetate + D-Glucosamine 6-phosphate in the cytosol. N-Acetylglucosamine-6-Phosphate Deacetylase (EC 3.5.1.25), encoded by SSJG_RS05365.
- D-Glucosamine 6-phosphate + Water -> D-Fructose 6-phosphate + Ammonium in the cytosol. Glucosamine-6-Phosphate Deaminase (EC 3.5.99.6), encoded by SSJG_RS05360.
- D-Fructose 6-phosphate + L-glutamine -> D-Glucosamine 6-phosphate + L-glutamate in the cytosol. Glutamine-Fructose-6-Phosphate Transaminase (EC 2.6.1.16), encoded by SSJG_RS02285.
- Water + UDP-N-acetyl-alpha-D-glucosamine(2-) <-> N-acetyl-D-mannosamine + proton + UDP in the cytosol. UDP-N-acetyl-D-glucosamine 2-epimerase (Hydrolysis) (EC 3.2.1.183, 5.1.3.14, 5.1.3.7), encoded by SSJG_RS01205.
- N-Acetyl-D-glucosamine 1-phosphate + proton + UTP -> Diphosphate + UDP-N-acetyl-alpha-D-glucosamine(2-) in the cytosol. UDP-N-Acetylglucosamine Diphosphorylase (EC 2.7.7.23), encoded by SSJG_RS02290 and SSJG_RS02290.
- UDP-N-acetyl-alpha-D-glucosamine(2-) <-> UDP-N-acetyl-D-mannosamine in the cytosol. UDP-N-acetylglucosamine 2-epimerase (EC 5.1.3.14), encoded by SSJG_RS01205.
- Water + 2 Nicotinamide adenine dinucleotide + UDP-N-acetyl-D-mannosamine -> 3 proton + 2 Nicotinamide adenine dinucleotide - reduced + UDP-N-acetyl-D-mannosaminouronate in the cytosol. UDP-N-acetyl-D-mannosamine oxidoreductase (EC 1.1.1.336), encoded by SSJG_RS01210.
- UDP-N-acetyl-alpha-D-glucosamine(2-) <-> UDP-N-acetyl-D-galactosamine(2-) in the cytosol. UDP-N-Acetylglucosamine 4-Epimerase (EC 5.1.3.7), encoded by SSJG_RS02680 or SSJG_RS02680.
- (R)-3-Hydroxytetradecanoyl-[acyl-carrier protein] + UDP-N-acetyl-alpha-D-glucosamine(2-) <-> acyl carrier protein + UDP-3-O-(3-hydroxytetradecanoyl)-N-acetylglucosamine in the cytosol. UDP-N-acetylglucosamine acyltransferase (EC 2.3.1.129), encoded by SSJG_RS00525.
- Phosphoenolpyruvate + UDP-N-acetyl-alpha-D-glucosamine(2-) <-> hydrogenphosphate + UDP-N-acetyl-3-O-(1-carboxyvinyl)-D-glucosamine in the cytosol. UDP-N-acetylglucosamine 1-carboxyvinyltransferase (EC 2.5.1.7), encoded by SSJG_RS13675.